De Novo Triacylglycerol Biosynthesis TG(15:0/18:0/22:6(4Z,7Z,10Z,13Z,16Z,19Z)) (SMP0017023, PW017898)

Organism: Homo sapiens
Category: Metabolic

Summary
A triglyceride (TG, triacylglycerol, TAG, or triacylglyceride) is an ester derived from glycerol and three fatty acids. Triglycerides are the main constituents of body fat in humans and other animals, as well as vegetable fat. They are also present in the blood to enable the bidirectional transference of adipose fat and blood glucose from the liver, and are a major component of human skin oils. (Wikipedia) De novo biosynthesis of triglycerides is also known as the phosphatidic acid pathway, and it is mainly associated with the liver and adipose tissue. All membrane-localized enzymes are coloured dark green in the image. First, dihydroxyacetone phosphate (or glycerone phosphate) from glycolysis is used by the cytosolic enzyme glycerol-3-phosphate dehydrogenase [NAD(+)] to synthesize sn-glycerol 3-phosphate. Second, the mitochondrial outer membrane enzyme glycerol-3-phosphate acyltransferase esterifies an acyl-group to the sn-1 position of sn-glycerol 3-phosphate to form 1-acyl-sn-glycerol 3-phosphate (lysophosphatidic acid or LPA). The next three steps are localized to the endoplasmic reticulum membrane. The enzyme 1-acyl-sn-glycerol-3-phosphate acyltransferase converts LPA into phosphatidic acid (1,2-diacyl-sn-glycerol 3-phosphate) by esterifying an acyl-group to the sn-2 position of the glycerol backbone. Next, magnesium-dependent phosphatidate phosphatase catalyzes the conversion of phosphatidic acid into diacylglycerol. Last, the enzyme diacylglycerol O-acyltransferase synthesizes triacylglycerol from diacylglycerol and a fatty acyl-CoA.

Proteins
Glycerol-3-phosphate acyltransferase 1, mitochondrial (GPAM, Q9HCL2); Glycerol-3-phosphate dehydrogenase [NAD(+)], cytoplasmic (GPD1, P21695); 1-acyl-sn-glycerol-3-phosphate acyltransferase alpha (AGPAT1, Q99943); Diacylglycerol O-acyltransferase 1 (DGAT1, O75907); Phosphatidate phosphatase LPIN1 (LPIN1, Q14693)

Metabolites
Coenzyme A; DG(15:0/18:0/0:0); Dihydroxyacetone phosphate; Docosahexaenoyl-CoA; Glycerol 3-phosphate; Hydrogen Ion; LPA(15:0/0:0); NAD; NADH; PA(15:0/18:0); Pentadecanoyl-CoA; Phosphate; Stearoyl-CoA; TG(15:0/18:0/22:6(4Z,7Z,10Z,13Z,16Z,19Z)); Water

Reactions and transport
1. NADH + Dihydroxyacetone phosphate + Hydrogen Ion => NAD + Glycerol 3-phosphate; catalyst: Glycerol-3-phosphate dehydrogenase [NAD(+)], cytoplasmic (GPD1)
2. Pentadecanoyl-CoA + Glycerol 3-phosphate => Coenzyme A + LPA(15:0/0:0); catalyst: Glycerol-3-phosphate acyltransferase 1, mitochondrial (GPAM)
3. Stearoyl-CoA + LPA(15:0/0:0) => Coenzyme A + PA(15:0/18:0); catalyst: 1-acyl-sn-glycerol-3-phosphate acyltransferase alpha (AGPAT1)
4. PA(15:0/18:0) + Water => DG(15:0/18:0/0:0) + Phosphate; catalyst: Phosphatidate phosphatase LPIN1 (LPIN1)
5. Docosahexaenoyl-CoA + DG(15:0/18:0/0:0) => Coenzyme A + TG(15:0/18:0/22:6(4Z,7Z,10Z,13Z,16Z,19Z)); catalyst: Diacylglycerol O-acyltransferase 1 (DGAT1)

Linked pathways
Glycolysis via Dihydroxyacetone phosphate

References
PMID 18238778, PMID 21873652, PMID 16214399, PMID 8944226, PMID 24549054, PMID 7772607, PMID 14702039, PMID 17974005